metaCyc (sthiele/pyasp): trans-lycopene biosynthesis I
Organism: an organism or community that the file does not name
3 reactions.
The model file names no subsystems; reactions are grouped by the subsystem or pathway that their identifiers have in BiGG, VMH, KEGG or MetaCyc, so a group may be only a fragment of its pathway.

- 15-cis-phytoene: C40H64 + oxygen: O2 + a reduced electron acceptor: H2an oxidized electron acceptor ⇌ phytofluene: C40H62 + 2 H2O: H2O + an oxidized electron acceptor: in the CCO-CYTOSOL. 15-cis-phytoene desaturase, no gene assigned.
- all-trans-zeta-carotene: C40H60 + oxygen: O2 + a reduced electron acceptor: H2an oxidized electron acceptor ⇌ neurosporene: C40H58 + 2 H2O: H2O + an oxidized electron acceptor: in the CCO-CYTOSOL. 2-step phytoene desaturase (ambiguous), no gene assigned.
- phytofluene: C40H62 + oxygen: O2 + a reduced electron acceptor: H2an oxidized electron acceptor ⇌ all-trans-zeta-carotene: C40H60 + 2 H2O: H2O + an oxidized electron acceptor: in the CCO-CYTOSOL. all-trans phytofluene desaturase, no gene assigned.